Path2Models BMID000000141672: Pyrimidine metabolism
Organism: Buchnera aphidicola subsp. Acyrthosiphon pisum (strain APS)
32 reactions and 45 genes.
The model assigns no subsystems; reactions are grouped by the KEGG pathway of their KEGG reaction, so a group may be only a fragment of its pathway. Arrows are two-way because the pipeline did not curate directions.

1. ATP:UMP phosphotransferase, EC 2.7.4.14, 2.7.4.22, 2.7.4.25, 2.7.4.4
   UDP + ADP <-> ATP + UMP(2-)  (intracellular)
   Genes: BU233
   KEGG R00158

2. orotidine-5'-phosphate carboxy-lyase (UMP-forming), EC 4.1.1.23
   H(+) + orotidine 5'-phosphate(3-) <-> CO(2) + UMP(2-)  (intracellular)
   Genes: BU270 or MetaCyc_BU270_MONOMER
   KEGG R00965

3. (S)-dihydroorotate:fumarate oxidoreductase, EC 1.3.98.1
   orotate + succinate(2-) <-> (S)-dihydroorotate + fumarate(2-)  (intracellular)
   Genes: BU362
   KEGG R01867

4. (S)-dihydroorotate amidohydrolase, EC 3.5.2.3
   H2O + (S)-dihydroorotate <-> H(+) + N-carbamoyl-L-aspartate(2-)  (intracellular)
   Genes: BU334 or MetaCyc_BU334_MONOMER
   KEGG R01993

5. carbamoyl-phosphate:L-aspartate carbamoyltransferase, EC 2.1.3.2
   H(+) + N-carbamoyl-L-aspartate(2-) + phosphate <-> carbamoyl phosphate(2-) + L-aspartate(1-)  (intracellular)
   Genes: BU369 or BU370 or MetaCyc_BU369_MONOMER or MetaCyc_BU370_MONOMER
   KEGG R01397

6. hydrogen-carbonate:L-glutamine amido-ligase (ADP-forming, carbamate-phosphorylating), EC 6.3.5.5
   H2O + 2 ATP + L-glutamine zwitterion + bicarbonate <-> 2 H(+) + carbamoyl phosphate(2-) + 2 ADP + L-glutamate + phosphate  (intracellular)
   Genes: BU144 or BU145 or MetaCyc_BU144_MONOMER or MetaCyc_BU145_MONOMER
   KEGG R00575

7. UTP:L-glutamine amido-ligase (ADP-forming), EC 6.3.4.2
   2 H(+) + CTP(3-) + ADP + L-glutamate + phosphate <-> UTP (3-) + H2O + ATP + L-glutamine zwitterion  (intracellular)
   Genes: BU416 or MetaCyc_BU416_MONOMER
   KEGG R00573

8. UTP:RNA uridylyltransferase, EC 2.7.7.48, 2.7.7.52, 2.7.7.6
   diphosphate(3-) + A 3'-phosphopolynucleotide <-> UTP (3-) + A 3'-phosphopolynucleotide  (intracellular)
   Genes: BU033 or BU034 or BU499
   KEGG R00443

9. polyribonucleotide:phosphate uridylyltransferase, EC 2.7.7.8
   UDP + A 3'-phosphopolynucleotide <-> A 3'-phosphopolynucleotide + phosphate  (intracellular)
   Genes: BU373
   KEGG R00438

10. CTP:RNA cytidylyltransferase (DNA-directed), EC 2.7.7.48, 2.7.7.6
   A 3'-phosphopolynucleotide + CTP(3-) <-> diphosphate(3-) + A 3'-phosphopolynucleotide  (intracellular)
   Genes: BU033 or BU034 or BU499
   KEGG R00442

11. polyribonucleotide:phosphate cytidylyltransferase, EC 2.7.7.8
   CDP + A 3'-phosphopolynucleotide <-> A 3'-phosphopolynucleotide + phosphate  (intracellular)
   Genes: BU373
   KEGG R00440

12. Orotidine-5'-phosphate:diphosphate phospho-alpha-D-ribosyl-transferase, EC 2.4.2.10
   orotate + 5-phosphoribosyl diphosphate <-> diphosphate(3-) + orotidine 5'-phosphate(3-)  (intracellular)
   Genes: BU559 or MetaCyc_BU559_MONOMER
   KEGG R01870

13. Deoxycytidine triphosphate:DNA deoxynucleotidyltransferase (DNA-directed), EC 2.7.7.7
   diphosphate(3-) + DNA <-> dCTP(3-) + DNA  (intracellular)
   Genes: BU011 or BU238 or BU248 or BU354 or BU431 or BU445 or BU481
   KEGG R00377

14. dCTP aminohydrolase, EC 3.5.4.13, 3.5.4.14
   H(+) + H2O + dCTP(3-) <-> NH4(+) + dUTP(3-)  (intracellular)
   Genes: BU108 or MetaCyc_BU108_MONOMER
   KEGG R02325

15. dUTP nucleotidohydrolase, EC 3.6.1.19, 3.6.1.23
   H2O + dUTP(3-) <-> H(+) + diphosphate(3-) + dUMP  (intracellular)
   Genes: BU560 or MetaCyc_BU560_MONOMER
   KEGG R02100

16. ATP:dUMP phosphotransferase, EC 2.7.4.14, 2.7.4.22, 2.7.4.25, 2.7.4.4, 2.7.4.9, 2.7.4.-
   dUDP + ADP <-> dUMP + ATP  (intracellular)
   Genes: BU353
   KEGG R02098

17. 5,10-Methylenetetrahydrofolate:dUMP C-methyltransferase, EC 2.1.1.45
   (6R)-5,10-methylenetetrahydrofolate + dUMP <-> dTMP + dihydrofolate(2-)  (intracellular)
   Genes: BU440 or MetaCyc_BU440_MONOMER
   KEGG R02101

18. ATP:dTMP phosphotransferase, EC 2.7.4.12, 2.7.4.9
   dTDP + ADP <-> dTMP + ATP  (intracellular)
   Genes: BU353 or MetaCyc_BU353_MONOMER
   KEGG R02094

19. deoxythymidine triphosphate:DNA deoxynucleotidyltransferase (DNA-directed), EC 2.7.7.7
   diphosphate(3-) + DNA <-> dTTP(3-) + DNA  (intracellular)
   Genes: BU011 or BU238 or BU248 or BU354 or BU431 or BU445 or BU481
   KEGG R00378

20. ATP:dTDP phosphotransferase, EC 2.7.4.6
   H(+) + dTDP + ATP <-> dTTP(3-) + ADP  (intracellular)
   Genes: MetaCyc_BU484_MONOMER
   KEGG R02093

21. ATP:dUDP phosphotransferase, EC 2.7.4.6
   H(+) + ATP + dUDP <-> dUTP(3-) + ADP  (intracellular)
   Genes: MetaCyc_BU484_MONOMER
   KEGG R02331

22. CTP aminohydrolase, EC 3.5.4.13
   H(+) + H2O + CTP(3-) <-> UTP (3-) + NH4(+)  (intracellular)
   Genes: BU108
   KEGG R00568

23. UTP:ammonia ligase (ADP-forming), EC 6.3.4.2
   2 H(+) + CTP(3-) + ADP + phosphate <-> UTP (3-) + NH4(+) + ATP  (intracellular)
   Genes: BU416
   KEGG R00571

24. ATP:UDP phosphotransferase, EC 2.7.4.6
   H(+) + UDP + ATP <-> UTP (3-) + ADP  (intracellular)
   Genes: MetaCyc_BU484_MONOMER
   KEGG R00156

25. ATP:dCDP phosphotransferase, EC 2.7.4.6
   H(+) + ATP + dCDP <-> dCTP(3-) + ADP  (intracellular)
   Genes: MetaCyc_BU484_MONOMER
   KEGG R02326

26. (S)-dihydroorotate:quinone oxidoreductase, EC 1.3.5.2
   orotate + a quinol <-> a quinone + (S)-dihydroorotate  (intracellular)
   Genes: BU362
   KEGG R01868

27. (S)-dihydroorotate:NAD+ oxidoreductase, EC 1.3.1.14, 1.3.3.2, 1.3.99.11
   H(+) + NADH(2-) + orotate <-> (S)-dihydroorotate + NAD(+)  (intracellular)
   Genes: BU362
   KEGG R01869

28. deoxyuridine:orthophosphate 2-deoxy-D-ribosyltransferase, EC 2.4.2.1, 2.4.2.2, 2.4.2.23, 2.4.2.4
   2'-deoxyuridine + phosphate <-> uracil + 2-deoxy-alpha-D-ribose 1-phosphate(2-)  (intracellular)
   Genes: BU541
   KEGG R02484

29. ATP:CDP phosphotransferase, EC 2.7.4.3, 2.7.4.6
   H(+) + CDP + ATP <-> CTP(3-) + ADP  (intracellular)
   Genes: MetaCyc_BU484_MONOMER
   KEGG R00570

30. 2'-Deoxyuridine 5'-diphosphate:oxidized-thioredoxin 2'-oxidoreductase, EC 1.17.4.1
   thioredoxin + UDP <-> thioredoxin disulfide + H2O + dUDP  (intracellular)
   Genes: BU178 or BU179 or MetaCyc_BU178_MONOMER or MetaCyc_BU179_MONOMER
   KEGG R02018

31. NADPH:oxidized-thioredoxin oxidoreductase, EC 1.6.4.5, 1.8.1.9
   H(+) + thioredoxin disulfide + NADPH <-> thioredoxin + NADP(+)  (intracellular)
   Genes: BU314 or MetaCyc_BU314_MONOMER
   KEGG R02016

32. 2'-Deoxycytidine diphosphate:oxidized-thioredoxin 2'-oxidoreductase, EC 1.17.4.1
   thioredoxin + CDP <-> thioredoxin disulfide + H2O + dCDP  (intracellular)
   Genes: BU178 or BU179 or MetaCyc_BU178_MONOMER or MetaCyc_BU179_MONOMER
   KEGG R02024